One subsystem of 572010.4 (emmamglass/ProbioticsAndWomensHealth), a genome-scale metabolic model of Slackia isoflavoniconvertens: 5 reactions and 13 genes.
The model file names no subsystems; reactions are grouped by the subsystem or pathway that their identifiers have in BiGG, VMH, KEGG or MetaCyc, so a group may be only a fragment of its pathway.
The model names genes by KEGG entries, such as gpa:GPA_02920. These are probably homologs, not this organism's own genes.

1. ATP:carbamate phosphotransferase, EC 2.7.2.2
   Carbamate + ATP ⇌ ADP + Carbamoylphosphate  (cytosol)
   Genes: gpa:GPA_02920 or shi:Shel_13230 or ccu:Ccur_06560 or haxi:HAALTHF_04080n or nap:C3L23_03640 or shi:Shel_13220

2. ammonia:ferricytochrome-c oxidoreductase, EC 1.7.2.2
   2 H2O + NH3 + 6 Cytochrome c3+ ⇌ 7 H+ + Nitrite + 6 Cytochrome c2+  (cytosol)
   Genes: ele:Elen_2586 or tpz:Tph_c24050 or hhz:NCTC10839_01847

3. ammonium-hydroxide:NADP+ oxidoreductase, EC 1.7.1.4
   Nitrite + 3 NADH + 4 H+ → NH4OH + H2O + 3 NAD  (cytosol)
   Genes: daf:Desaf_3076 or fva:FV113G1_06790

4. ethylnitronate:oxygen 2-oxidoreductase (nitrite-forming), EC 1.13.12.16
   Ethylnitronate + O2 + H+ + FMNH2 ⇌ H2O + FMN + Acetaldehyde + Nitrite  (cytosol)
   Genes: abut:Ami103574_14870

5. reduced ferredoxin:dinitrogen oxidoreductase (ATP-hydrolysing), EC 1.18.6.1
   N2 + 16 H2O + 16 ATP + 8 Reducedferredoxin ⇌ 16 ADP + 16 Phosphate + 2 NH3 + 6 H+ + 8 Oxidizedferredoxin + H2  (cytosol)
   Genes: cpas:Clopa_1056

Genes: gpa:GPA_02920, shi:Shel_13230, ccu:Ccur_06560, haxi:HAALTHF_04080n, nap:C3L23_03640, shi:Shel_13220, daf:Desaf_3076, fva:FV113G1_06790, ele:Elen_2586, tpz:Tph_c24050, hhz:NCTC10839_01847, abut:Ami103574_14870, cpas:Clopa_1056

Subsystem: Nitrogen metabolism